Mismatch repair - Methanothermobacter sp. KEPCO-1
KEGG pathway metk03430
Organism: Methanothermobacter sp. KEPCO-1 (Prokaryotes > Archaea > Methanobacteriota > Methanothermobacter)
Derived from the reference map by orthology, which does not show that the pathway is active here.
Only part of this genome's gene assignments is listed here.
Class: Genetic Information Processing > Replication and repair

[Genes]
* pcn (FVF72_05015): proliferating cell nuclear antigen [K04802]
* FVF72_01470: DHH family phosphoesterase [K07462; EC 3.1.-.-]
* FVF72_04485: DHH family phosphoesterase [K07462; EC 3.1.-.-]
